One subsystem of Path2Models BMID000000142585, a genome-scale metabolic model of Mycobacterium tuberculosis CTRI-2: 14 reactions and 36 genes.
The model assigns no subsystems; reactions are grouped by the KEGG pathway of their KEGG reaction, so a group may be only a fragment of its pathway. Arrows are two-way because the pipeline did not curate directions.

1. butanoyl-CoA:acetyl-CoA C-butanoyltransferase, EC 2.3.1.155, 2.3.1.16, 2.3.1.9
   CoA + 3-oxohexanoyl-CoA ⇌ acetyl-CoA(4-) + butanoyl-CoA  (intracellular)
   Genes: MTCTRI2_0248 or MTCTRI2_0882 or MTCTRI2_0937 or MTCTRI2_1102 or MTCTRI2_1167 or MTCTRI2_1360 or MTCTRI2_1899 or MTCTRI2_3587 or MTCTRI2_3610 or MTCTRI2_3620
   KEGG R01177

2. (S)-hydroxyhexanoyl-CoA:NAD+ oxidoreductase, EC 1.1.1.211, 1.1.1.35
   H(+) + NADH(2-) + 3-oxohexanoyl-CoA ⇌ (S)-3-hydroxyhexanoyl-CoA + NAD(+)  (intracellular)
   Genes: MTCTRI2_0883
   KEGG R04748

3. (S)-Hydroxyhexanoyl-CoA hydro-lyase, EC 4.2.1.-, 4.2.1.17, 4.2.1.74
   H2O + trans-hex-2-enoyl-CoA ⇌ (S)-3-hydroxyhexanoyl-CoA  (intracellular)
   Genes: MTCTRI2_0226 or MTCTRI2_0459 or MTCTRI2_0643 or MTCTRI2_0689 or MTCTRI2_0691 or MTCTRI2_0883 or MTCTRI2_0928 or MTCTRI2_0994 or MTCTRI2_1098 or MTCTRI2_1099 or MTCTRI2_1173 or MTCTRI2_1174 or MTCTRI2_1509 or MTCTRI2_1968 or MTCTRI2_2532 or MTCTRI2_2731 or MTCTRI2_2888 or MTCTRI2_3102 or MTCTRI2_3446 or MTCTRI2_3447 or MTCTRI2_3580 or MTCTRI2_3614 or MTCTRI2_3852
   KEGG R04749

4. (S)-hydroxyoctanoyl-CoA:NAD+ oxidoreductase, EC 1.1.1.211, 1.1.1.35
   H(+) + NADH(2-) + 3-oxooctanoyl-CoA ⇌ (S)-3-hydroxyoctanoyl-CoA + NAD(+)  (intracellular)
   Genes: MTCTRI2_0883
   KEGG R04745

5. (S)-Hydroxyoctanoyl-CoA hydro-lyase, EC 4.2.1.17, 4.2.1.74
   H2O + trans-oct-2-enoyl-CoA ⇌ (S)-3-hydroxyoctanoyl-CoA  (intracellular)
   Genes: MTCTRI2_0226 or MTCTRI2_0459 or MTCTRI2_0643 or MTCTRI2_0689 or MTCTRI2_0691 or MTCTRI2_0883 or MTCTRI2_0928 or MTCTRI2_0994 or MTCTRI2_1098 or MTCTRI2_1099 or MTCTRI2_1173 or MTCTRI2_1174 or MTCTRI2_1509 or MTCTRI2_1968 or MTCTRI2_2532 or MTCTRI2_2731 or MTCTRI2_2888 or MTCTRI2_3102 or MTCTRI2_3446 or MTCTRI2_3447 or MTCTRI2_3580 or MTCTRI2_3614 or MTCTRI2_3852
   KEGG R04746

6. (S)-hydroxydecanoyl-CoA:NAD+ oxidoreductase, EC 1.1.1.211, 1.1.1.35
   H(+) + NADH(2-) + 3-oxodecanoyl-CoA ⇌ (S)-3-hydroxydecanoyl-CoA + NAD(+)  (intracellular)
   Genes: MTCTRI2_0883
   KEGG R04743

7. (S)-Hydroxydecanoyl-CoA hydro-lyase, EC 4.2.1.17, 4.2.1.74
   H2O + trans-dec-2-enoyl-CoA ⇌ (S)-3-hydroxydecanoyl-CoA  (intracellular)
   Genes: MTCTRI2_0226 or MTCTRI2_0459 or MTCTRI2_0643 or MTCTRI2_0689 or MTCTRI2_0691 or MTCTRI2_0883 or MTCTRI2_0928 or MTCTRI2_0994 or MTCTRI2_1098 or MTCTRI2_1099 or MTCTRI2_1173 or MTCTRI2_1174 or MTCTRI2_1509 or MTCTRI2_1968 or MTCTRI2_2532 or MTCTRI2_2731 or MTCTRI2_2888 or MTCTRI2_3102 or MTCTRI2_3446 or MTCTRI2_3447 or MTCTRI2_3580 or MTCTRI2_3614 or MTCTRI2_3852
   KEGG R04744

8. (S)-3-hydroxydodecanoyl-CoA:NAD+ oxidoreductase, EC 1.1.1.211, 1.1.1.35
   H(+) + NADH(2-) + 3-oxolauroyl-CoA ⇌ (S)-3-hydroxylauroyl-CoA + NAD(+)  (intracellular)
   Genes: MTCTRI2_0883
   KEGG R04741

9. (S)-3-Hydroxydodecanoyl-CoA hydro-lyase, EC 4.2.1.17, 4.2.1.74
   H2O + trans-dodec-2-enoyl-CoA(4-) ⇌ (S)-3-hydroxylauroyl-CoA  (intracellular)
   Genes: MTCTRI2_0226 or MTCTRI2_0459 or MTCTRI2_0643 or MTCTRI2_0689 or MTCTRI2_0691 or MTCTRI2_0883 or MTCTRI2_0928 or MTCTRI2_0994 or MTCTRI2_1098 or MTCTRI2_1099 or MTCTRI2_1173 or MTCTRI2_1174 or MTCTRI2_1509 or MTCTRI2_1968 or MTCTRI2_2532 or MTCTRI2_2731 or MTCTRI2_2888 or MTCTRI2_3102 or MTCTRI2_3446 or MTCTRI2_3447 or MTCTRI2_3580 or MTCTRI2_3614 or MTCTRI2_3852
   KEGG R04170

10. (S)-3-Hydroxytetradecanoyl-CoA:NAD+ oxidoreductase, EC 1.1.1.211, 1.1.1.35
   H(+) + NADH(2-) + 3-oxotetradecanoyl-CoA ⇌ (S)-3-hydroxytetradecanoyl-CoA + NAD(+)  (intracellular)
   Genes: MTCTRI2_0883
   KEGG R04739

11. (S)-3-Hydroxytetradecanoyl-CoA hydro-lyase, EC 4.2.1.17, 4.2.1.74
   H2O + trans-tetradec-2-enoyl-CoA ⇌ (S)-3-hydroxytetradecanoyl-CoA  (intracellular)
   Genes: MTCTRI2_0226 or MTCTRI2_0459 or MTCTRI2_0643 or MTCTRI2_0689 or MTCTRI2_0691 or MTCTRI2_0883 or MTCTRI2_0928 or MTCTRI2_0994 or MTCTRI2_1098 or MTCTRI2_1099 or MTCTRI2_1173 or MTCTRI2_1174 or MTCTRI2_1509 or MTCTRI2_1968 or MTCTRI2_2532 or MTCTRI2_2731 or MTCTRI2_2888 or MTCTRI2_3102 or MTCTRI2_3446 or MTCTRI2_3447 or MTCTRI2_3580 or MTCTRI2_3614 or MTCTRI2_3852
   KEGG R04740

12. (S)-3-Hydroxyhexadecanoyl-CoA:NAD+ oxidoreductase, EC 1.1.1.211, 1.1.1.35
   H(+) + NADH(2-) + 3-oxopalmitoyl-CoA(4-) ⇌ NAD(+) + (S)-3-hydroxypalmitoyl-CoA  (intracellular)
   Genes: MTCTRI2_0883
   KEGG R04737

13. (S)-3-Hydroxyhexadecanoyl-CoA hydro-lyase, EC 4.2.1.17, 4.2.1.74
   H2O + (E)-hexadec-2-enoyl-CoA ⇌ (S)-3-hydroxypalmitoyl-CoA  (intracellular)
   Genes: MTCTRI2_0226 or MTCTRI2_0459 or MTCTRI2_0643 or MTCTRI2_0689 or MTCTRI2_0691 or MTCTRI2_0883 or MTCTRI2_0928 or MTCTRI2_0994 or MTCTRI2_1098 or MTCTRI2_1099 or MTCTRI2_1173 or MTCTRI2_1174 or MTCTRI2_1509 or MTCTRI2_1968 or MTCTRI2_2532 or MTCTRI2_2731 or MTCTRI2_2888 or MTCTRI2_3102 or MTCTRI2_3446 or MTCTRI2_3447 or MTCTRI2_3580 or MTCTRI2_3614 or MTCTRI2_3852
   KEGG R04738

14. Palmitoyl-CoA hydrolase, EC 3.1.2.2, 3.1.2.22
   H2O + palmitoyl-CoA ⇌ H(+) + palmitate + CoA  (intracellular)
   Genes: MTCTRI2_1645 or MTCTRI2_2654 or MTCTRI2_2222
   KEGG R01274

Genes: MTCTRI2_0248, MTCTRI2_0882, MTCTRI2_0937, MTCTRI2_1102, MTCTRI2_1167, MTCTRI2_1360, MTCTRI2_1899, MTCTRI2_3587, MTCTRI2_3610, MTCTRI2_3620, MTCTRI2_0883, MTCTRI2_0226, MTCTRI2_0459, MTCTRI2_0643, MTCTRI2_0689, MTCTRI2_0691, MTCTRI2_0928, MTCTRI2_0994, MTCTRI2_1098, MTCTRI2_1099, MTCTRI2_1173, MTCTRI2_1174, MTCTRI2_1509, MTCTRI2_1968, MTCTRI2_2532, MTCTRI2_2731, MTCTRI2_2888, MTCTRI2_3102, MTCTRI2_3446, MTCTRI2_3447, MTCTRI2_3580, MTCTRI2_3614, MTCTRI2_3852, MTCTRI2_1645, MTCTRI2_2654, MTCTRI2_2222

Subsystem: Fatty acid elongation